Pathway: Metabolic pathways - Bradyrhizobium sp. ORS 285 (part 6 of 10)
KEGG pathway bro01100
Organism: Bradyrhizobium sp. ORS 285 (Prokaryotes > Bacteria > Alphaproteobacteria > Bradyrhizobium)
Projected from a reference pathway through KEGG orthologs, so not all of it need apply to this organism.

## Homoprotocatechuate degradation, homoprotocatechuate => 2-oxohept-3-enedioate (module M00533, partly present)
4. 5-Carboxy-2-oxohept-3-enedioate <=> 2-Hydroxyhepta-2,4-dienedioate. Reaction R04380. No gene is listed for this step.
5. 2-Hydroxyhepta-2,4-dienedioate <=> 2-Oxohept-3-enedioate. Reaction R04134. No gene is listed for this step.

## Isoleucine biosynthesis, pyruvate => 2-oxobutanoate (module M00535, partly present)
1. Pyruvate <=> (R)-2-Methylmalate. Reaction R07399. No gene is listed for this step.
2. (R)-2-Methylmalate <=> 2-Methylmaleate. (R)-2-Methylmalate <=> 2-Methylmaleate + H2O (R03896, EC 4.2.1.35). Catalysed by 3-isopropylmalate/(R)-2-methylmalate dehydratase large subunit: leuC; 3-isopropylmalate/(R)-2-methylmalate dehydratase small subunit: leuD.
3. 2-Methylmaleate <=> D-erythro-3-Methylmalate. 2-Methylmaleate + H2O <=> D-erythro-3-Methylmalate (R03898, EC 4.2.1.35). Catalysed by 3-isopropylmalate/(R)-2-methylmalate dehydratase large subunit: leuC; 3-isopropylmalate/(R)-2-methylmalate dehydratase small subunit: leuD.
4. D-erythro-3-Methylmalate <=> 2-Oxobutanoate. 2-Oxobutanoate + CO2 + NADH + H+ <=> D-erythro-3-Methylmalate + NAD+ (R00994, EC 1.1.1.85). Catalysed by 3-isopropylmalate dehydrogenase: leuB.

## Nicotinate degradation, nicotinate => fumarate (module M00622, partly present)
1. Nicotinate <=> 6-Hydroxynicotinate. Nicotinate + H2O + 2 Ferricytochrome <=> 6-Hydroxynicotinate + 2 Ferrocytochrome + 2 H+ (R09473, EC 1.17.2.1). Catalysed by nicotinate dehydrogenase subunit A: BRAD285_5146; nicotinate dehydrogenase subunit B: BRAD285_5147.
2. 6-Hydroxynicotinate <=> 2,5-Dihydroxypyridine. Reaction R08764. No gene is listed for this step.
3. 2,5-Dihydroxypyridine <=> N-Formylmaleamic acid. 2,5-Dihydroxypyridine + Oxygen <=> N-Formylmaleamic acid (R09125, EC 1.13.11.9). Catalysed by 2,5-dihydroxypyridine 5,6-dioxygenase: BRAD285_5030.
4. N-Formylmaleamic acid <=> Maleamate. Reaction R09126. No gene is listed for this step.
5. Maleamate <=> Maleic acid. Reaction R03540. No gene is listed for this step.
6. Maleic acid <=> Fumarate (R01087, EC 5.2.1.1). Catalysed by maleate isomerase: Conserved hypothetical protein (BRAD285_0986).

## dTDP-L-Rha biosynthesis, Glc-1P => dTDP-L-Rha (module M00793, partly present)
1. D-Glucose 1-phosphate <=> dTDP-glucose. dTTP + D-Glucose 1-phosphate <=> Diphosphate + dTDP-glucose (R02328, EC 2.7.7.24). Catalysed by glucose-1-phosphate thymidylyltransferase: BRAD285_5199.
2. dTDP-glucose <=> dTDP-4-oxo-6-deoxy-D-glucose. dTDP-glucose <=> dTDP-4-oxo-6-deoxy-D-glucose + H2O (R06513, EC 4.2.1.46). Catalysed by dTDP-glucose 4,6-dehydratase: BRAD285_2063.
3. dTDP-4-oxo-6-deoxy-D-glucose <=> dTDP-4-dehydro-beta-L-rhamnose (R06514, EC 5.1.3.13). Catalysed by dTDP-4-dehydrorhamnose 3,5-epimerase: rfbC (BRAD285_2418).
4. dTDP-4-dehydro-beta-L-rhamnose <=> dTDP-L-rhamnose. Reaction R02777. No gene is listed for this step.

## Betaine degradation, bacteria, betaine => pyruvate (module M00975, partly present)
1. Betaine <=> N,N-Dimethylglycine. Reaction R13016. No gene is listed for this step.
2. N,N-Dimethylglycine <=> Sarcosine. Reaction R01564 or R01565 or R13028. No gene is listed for this step.
3. Sarcosine <=> Glycine. Sarcosine + H2O + Oxygen <=> Glycine + Formaldehyde + Hydrogen peroxide (R00610, EC 1.5.3.1). Catalysed by sarcosine oxidase: BRAD285_5087.
4. Glycine <=> L-Serine. Reaction R00945 (glyA), as in step 6 of module M00532.
5. L-Serine <=> Pyruvate. L-Serine <=> Pyruvate + Ammonia (R00220, EC 4.3.1.19). Catalysed by threonine dehydratase: BRAD285_1645, tdcB (BRAD285_2147), BRAD285_3765.

## Guanine ribonucleotide degradation, GMP => Urate (module M00959, partly present)
1. GMP <=> Guanosine. GMP + H2O <=> Guanosine + Orthophosphate (R01227, EC 3.1.3.5). Catalysed by 5'-nucleotidase: BRAD285_5089; 5'/3'-nucleotidase: surE.
2. Guanosine <=> Guanine. Guanosine + Orthophosphate <=> Guanine + alpha-D-Ribose 1-phosphate (R02147, EC 2.4.2.1). Catalysed by purine-nucleoside/S-methyl-5'-thioadenosine phosphorylase / adenosine deaminase: conserved protein of unknown function.
3. Guanine <=> Xanthine. Reaction R01676. No gene is listed for this step.
4. Xanthine <=> Urate. Reaction R02103 (BRAD285_2919, BRAD285_5659, BRAD285_6729, BRAD285_2918, BRAD285_5660, BRAD285_6728, putative oxidoreductase subunit, BRAD285_2917, BRAD285_5661, BRAD285_6727), as in step 7 of module M00958.

## Thiamine salvage pathway, HMP/HET => TMP (module M00899, partly present)
1. 5-(2-Hydroxyethyl)-4-methylthiazole <=> 4-Methyl-5-(2-phosphooxyethyl)thiazole. Reaction R04448. No gene is listed for this step.
2. New starting compound: 4-Amino-5-hydroxymethyl-2-methylpyrimidine <=> 4-Amino-2-methyl-5-(phosphooxymethyl)pyrimidine. ATP + 4-Amino-5-hydroxymethyl-2-methylpyrimidine <=> ADP + 4-Amino-2-methyl-5-(phosphooxymethyl)pyrimidine (R03471, EC 2.7.1.49). Catalysed by hydroxymethylpyrimidine/phosphomethylpyrimidine kinase: thiD.
3. 4-Amino-2-methyl-5-(phosphooxymethyl)pyrimidine <=> 4-Amino-5-hydroxymethyl-2-methylpyrimidine diphosphate. Reaction R04509 (thiD), as in step 7 of module M00895.
4. 4-Amino-5-hydroxymethyl-2-methylpyrimidine diphosphate + 4-Methyl-5-(2-phosphooxyethyl)thiazole <=> Thiamin monophosphate. 4-Amino-5-hydroxymethyl-2-methylpyrimidine diphosphate + 4-Methyl-5-(2-phosphooxyethyl)thiazole <=> Diphosphate + Thiamin monophosphate (R03223, EC 2.5.1.3). Catalysed by thiamine-phosphate pyrophosphorylase: BRAD285_0640, thiE.

## Dimethylsulfoniopropionate (DMSP) degradation, demethylation pathway, DMSP => methanethiol (module M00990, partly present)
1. S,S-Dimethyl-beta-propiothetin <=> 3-(Methylthio)propanoate. Reaction R10333. No gene is listed for this step.
2. 3-(Methylthio)propanoate <=> 3-(Methylthio)propanoyl-CoA. ATP + 3-(Methylthio)propanoate + CoA <=> AMP + Diphosphate + 3-(Methylthio)propanoyl-CoA (R10820, EC 6.2.1.44). Catalysed by 3-(methylthio)propionyl---CoA ligase: BRAD285_3540, alkK (BRAD285_5116).
3. 3-(Methylthio)propanoyl-CoA <=> 3-(Methylthio)acryloyl-CoA. 3-(Methylthio)propanoyl-CoA + Acceptor <=> 3-(Methylthio)acryloyl-CoA + Reduced acceptor (R11130, EC 1.3.99.41). Catalysed by 3-(methylsulfanyl)propanoyl-CoA dehydrogenase: BRAD285_5076, BRAD285_6795.
4. 3-(Methylthio)acryloyl-CoA <=> Methanethiol + Acetaldehyde. 3-(Methylthio)acryloyl-CoA + 2 H2O <=> Acetaldehyde + Methanethiol + CoA + CO2 (R10936, EC 4.2.1.155). Catalysed by (methylthio)acryloyl-CoA hydratase: BRAD285_0457.

## UDP-MurNAc biosynthesis, anhMurNAc => UDP-MurNAc (module M00996, partly present)
1. 1,6-Anhydro-N-acetyl-beta-muramate <=> N-Acetylmuramic acid 6-phosphate. ATP + 1,6-Anhydro-N-acetyl-beta-muramate + H2O <=> ADP + N-Acetylmuramic acid 6-phosphate (R12755, EC 2.7.1.170). Catalysed by anhydro-N-acetylmuramic acid kinase: anmK (BRAD285_3789).
2. N-Acetylmuramic acid 6-phosphate <=> N-Acetylmuramate. Reaction R11785. No gene is listed for this step.
3. N-Acetylmuramate <=> N-Acetylmuramic acid alpha-1-phosphate. N-Acetylmuramate + ATP <=> N-Acetylmuramic acid alpha-1-phosphate + ADP (R11024, EC 2.7.1.221). Catalysed by N-acetylmuramate 1-kinase: Conserved Hypothetical protein (BRAD285_7589).
4. N-Acetylmuramic acid alpha-1-phosphate <=> UDP-N-acetylmuramate. N-Acetylmuramic acid alpha-1-phosphate + UTP <=> UDP-N-acetylmuramate + Diphosphate (R11025, EC 2.7.7.99). Catalysed by N-acetyl-alpha-D-muramate 1-phosphate uridylyltransferase: BRAD285_7345.

## Phenylalanine biosynthesis, chorismate => phenylpyruvate => phenylalanine (module M00024, partly present)
1. Chorismate <=> Prephenate. Reaction R01715. No gene is listed for this step.
2. Prephenate <=> Phenylpyruvate. Prephenate <=> Phenylpyruvate + H2O + CO2 (R01373, EC 4.2.1.51, 4.2.1.91). Catalysed by cyclohexadienyl dehydratase: pheC (BRAD285_3567); prephenate dehydratase: pheA (BRAD285_0505).
3. Phenylpyruvate <=> L-Phenylalanine. L-Phenylalanine + 2-Oxoglutarate <=> Phenylpyruvate + L-Glutamate (R00694, EC 2.6.1.1, 2.6.1.57, 2.6.1.9). Catalysed by aspartate aminotransferase: aatA; histidinol-phosphate aminotransferase: hisC, BRAD285_2517; aromatic-amino-acid transaminase: tatA.

## Tyrosine biosynthesis, chorismate => arogenate => tyrosine (module M00040, partly present)
1. Chorismate <=> Prephenate. Reaction R01715. No gene is listed for this step.
2. Prephenate <=> L-Arogenate. Oxaloacetate + L-Arogenate <=> L-Aspartate + Prephenate (R01731, EC 2.6.1.57). Catalysed by aromatic-amino-acid transaminase: tatA.
3. L-Arogenate <=> L-Tyrosine. L-Arogenate + NAD+ <=> L-Tyrosine + CO2 + NADH + H+ (R00732, EC 1.3.1.43). Catalysed by cyclohexadieny/prephenate dehydrogenase: tyrC (BRAD285_6366).

## GABA biosynthesis, eukaryotes, putrescine => GABA (module M00135, partly present)
1. Putrescine <=> N-Acetylputrescine. Reaction R01156. No gene is listed for this step.
2. N-Acetylputrescine <=> N4-Acetylaminobutanal. N-Acetylputrescine + H2O + Oxygen <=> N4-Acetylaminobutanal + Ammonia + Hydrogen peroxide (R04025, EC 1.4.3.4). Catalysed by monoamine oxidase: BRAD285_5445, BRAD285_7552.
3. N4-Acetylaminobutanal <=> 4-Acetamidobutanoate. N4-Acetylaminobutanal + NAD+ + H2O <=> 4-Acetamidobutanoate + NADH + H+ (R05050, EC 1.2.1.3). Catalysed by aldehyde dehydrogenase (NAD+): BRAD285_1084, BRAD285_2770, xylC (BRAD285_2913), BRAD285_3199, BRAD285_4865.
4. 4-Acetamidobutanoate <=> 4-Aminobutanoate. Reaction R01987. No gene is listed for this step.

## Catecholamine biosynthesis, tyrosine => dopamine => noradrenaline => adrenaline (module M00042, partly present)
1. L-Tyrosine <=> 3,4-Dihydroxy-L-phenylalanine. L-Tyrosine + Oxygen <=> 3,4-Dihydroxy-L-phenylalanine + H2O (R00731, EC 1.14.18.1). Catalysed by tyrosinase: BRAD285_3390, melO (BRAD285_7735).
2. 3,4-Dihydroxy-L-phenylalanine <=> Dopamine. 3,4-Dihydroxy-L-phenylalanine <=> Dopamine + CO2 (R02080, EC 4.1.1.28). Catalysed by aromatic-L-amino-acid/L-tryptophan decarboxylase: BRAD285_2179.
3. Dopamine <=> L-Noradrenaline. Reaction R02535. No gene is listed for this step.
4. L-Noradrenaline <=> L-Adrenaline. Reaction R02533. No gene is listed for this step.

## Galactose degradation, Leloir pathway, galactose => alpha-D-glucose-1P (module M00632, partly present)
1. D-Galactose <=> alpha-D-Galactose (R10619, EC 5.1.3.3). Catalysed by aldose 1-epimerase: Galm (BRAD285_5470).
2. alpha-D-Galactose <=> alpha-D-Galactose 1-phosphate. Reaction R01092. No gene is listed for this step.
3. alpha-D-Galactose 1-phosphate + UDP-glucose <=> UDP-alpha-D-galactose + D-Glucose 1-phosphate. Reaction R00955. No gene is listed for this step.
4. UDP-alpha-D-galactose <=> UDP-glucose. UDP-glucose <=> UDP-alpha-D-galactose (R00291, EC 5.1.3.2). Catalysed by UDP-glucose 4-epimerase: galE (BRAD285_2022), BRAD285_5498.

## Catechol ortho-cleavage, catechol => 3-oxoadipate (module M00568, partly present)
1. Catechol <=> cis,cis-Muconate. Catechol + Oxygen <=> cis,cis-Muconate (R00817, EC 1.13.11.1). Catalysed by catechol 1,2-dioxygenase: BRAD285_7773.
2. cis,cis-Muconate <=> (S)-5-Oxo-2,5-dihydrofuran-2-acetate. Reaction R06989. No gene is listed for this step.
3. (S)-5-Oxo-2,5-dihydrofuran-2-acetate <=> 2-Oxo-2,3-dihydrofuran-5-acetate. Reaction R06990. No gene is listed for this step.
4. 2-Oxo-2,3-dihydrofuran-5-acetate <=> 3-Oxoadipate. 2-Oxo-2,3-dihydrofuran-5-acetate + H2O <=> 3-Oxoadipate (R02991, EC 3.1.1.24). Catalysed by 3-oxoadipate enol-lactonase: catD (BRAD285_2590), BRAD285_5023.

## Glycogen degradation, glycogen => glucose-6P (module M00855, partly present)
1. Starch <=> D-Glucose 1-phosphate. Starch + Orthophosphate <=> Amylose + D-Glucose 1-phosphate (R02111, EC 2.4.1.1). Catalysed by glycogen phosphorylase: glgP (BRAD285_0239); 4-alpha-glucanotransferase: BRAD285_1491.
2. D-Glucose 1-phosphate <=> D-Glucose 6-phosphate (R08639, EC 5.4.2.2). Catalysed by phosphoglucomutase: pgm; phosphomannomutase / phosphoglucomutase: BRAD285_0254.

## GDP-DDmanHep biosynthesis, sedoheptulose-7P => GDP-DDmanHep (module M01028, partly present)
1. Sedoheptulose 7-phosphate <=> D-glycero-alpha-D-manno-Heptose 7-phosphate (R09769, EC 5.3.1.28). Catalysed by D-sedoheptulose 7-phosphate isomerase: gmhA, BRAD285_2064.
2. D-glycero-alpha-D-manno-Heptose 7-phosphate <=> D-glycero-alpha-D-manno-Heptose 1,7-bisphosphate. Reaction R09770. No gene is listed for this step.
3. D-glycero-alpha-D-manno-Heptose 1,7-bisphosphate <=> D-glycero-alpha-D-manno-Heptose 1-phosphate. D-glycero-alpha-D-manno-Heptose 1,7-bisphosphate + H2O <=> D-glycero-alpha-D-manno-Heptose 1-phosphate + Orthophosphate (R09771, EC 3.1.3.83). Catalysed by D-glycero-D-manno-heptose 1,7-bisphosphate phosphatase: BRAD285_2024.
4. D-glycero-alpha-D-manno-Heptose 1-phosphate <=> GDP-D-glycero-alpha-D-manno-heptose. Reaction R09772. No gene is listed for this step.

## UDP-GalNAcA biosynthesis, UDP-GlcNAc => UDP-GalNAcA (module M01036, partly present)
1. UDP-N-acetyl-alpha-D-glucosamine <=> UDP-N-acetyl-2-amino-2-deoxy-D-glucuronate. UDP-N-acetyl-alpha-D-glucosamine + 2 NAD+ + H2O <=> UDP-N-acetyl-2-amino-2-deoxy-D-glucuronate + 2 NADH + 2 H+ (R00421, EC 1.1.1.136). Catalysed by UDP-N-acetyl-D-glucosamine/UDP-N-acetyl-D-galactosamine dehydrogenase: BRAD285_2076.
2. UDP-N-acetyl-2-amino-2-deoxy-D-glucuronate <=> UDP-N-acetyl-D-galactosaminuronic acid. Reaction R08706. No gene is listed for this step.
3. From the substrate of step 1: UDP-N-acetyl-alpha-D-glucosamine <=> UDP-N-acetyl-D-galactosamine. Reaction R00418. No gene is listed for this step.
4. UDP-N-acetyl-D-galactosamine <=> UDP-N-acetyl-D-galactosaminuronic acid. UDP-N-acetyl-D-galactosamine + 2 NAD+ + H2O <=> UDP-N-acetyl-D-galactosaminuronic acid + 2 NADH + 2 H+ (R06894, EC 1.1.1.-). Catalysed by UDP-N-acetyl-D-glucosamine/UDP-N-acetyl-D-galactosamine dehydrogenase: BRAD285_2076.

## Further reactions
- 3-Hydroxypropionyl-CoA <=> Propenoyl-CoA. 3-Hydroxypropionyl-CoA <=> Propenoyl-CoA + H2O (R03045, EC 4.2.1.17). Catalysed by enoyl-CoA hydratase: BRAD285_4668; 3-hydroxyacyl-CoA dehydrogenase / enoyl-CoA hydratase / 3-hydroxybutyryl-CoA epimerase: BRAD285_6793.
- Propenoyl-CoA <=> Propanoyl-CoA. Propanoyl-CoA + NADP+ <=> Propenoyl-CoA + NADPH + H+ (R00919, EC 1.3.1.-). Catalysed by acrylyl-CoA reductase (NADPH): acuI (BRAD285_5253).
- 3-Methylfumaryl-CoA <=> (3S)-Citramalyl-CoA. 3-Methylfumaryl-CoA + H2O <=> (3S)-Citramalyl-CoA (R09282, EC 4.2.1.153). Catalysed by 3-methylfumaryl-CoA hydratase: BRAD285_0942.
- 2-Hydroxymuconate <=> gamma-Oxalocrotonate (R03966, EC 5.3.2.6). Catalysed by 4-oxalocrotonate tautomerase: BRAD285_3155, BRAD285_5360, BRAD285_6007.
- 2-Hydroxy-2,4-pentadienoate <=> 4-Hydroxy-2-oxopentanoate. 2-Hydroxy-2,4-pentadienoate + H2O <=> 4-Hydroxy-2-oxopentanoate (R02601, EC 4.2.1.80). Catalysed by 2-keto-4-pentenoate hydratase: putative hydratase/decarboxylase (BRAD285_2196), BRAD285_7461.
- 2-Hydroxy-5-methyl-cis,cis-muconate <=> 2-Oxo-5-methyl-cis-muconate (R05389, EC 5.3.2.6). Catalysed by 4-oxalocrotonate tautomerase: BRAD285_3155, BRAD285_5360, BRAD285_6007.
- 2-Oxoglutarate + Acetyl-CoA <=> (R)-2-Hydroxybutane-1,2,4-tricarboxylate. Acetyl-CoA + H2O + 2-Oxoglutarate <=> (R)-2-Hydroxybutane-1,2,4-tricarboxylate + CoA (R00271, EC 2.3.3.14). Catalysed by homocitrate synthase NifV: nifV (BRAD285_1843).
- Acetoacetyl-CoA <=> (R)-3-Hydroxybutanoyl-CoA. (R)-3-Hydroxybutanoyl-CoA + NADP+ <=> Acetoacetyl-CoA + NADPH + H+ (R01977, EC 1.1.1.36). Catalysed by acetoacetyl-CoA reductase: phbB (BRAD285_0029).
- (2S)-Ethylmalonyl-CoA <=> (2R)-Ethylmalonyl-CoA (R09979, EC 5.1.99.1). Catalysed by methylmalonyl-CoA/ethylmalonyl-CoA epimerase: Putative glyoxalase I family protein.
- 2-Oxoglutarate <=> L-Glutamate. L-Glutamate + NADP+ + H2O <=> 2-Oxoglutarate + Ammonia + NADPH + H+ (R00248, EC 1.4.1.13, 1.4.1.3). Catalysed by glutamate dehydrogenase (NAD(P)+): gdh (BRAD285_4857); glutamate synthase (NADPH) large chain: gltB (BRAD285_6185); glutamate synthase (NADPH) small chain: gltD (BRAD285_6186).
- 5-Methylphenazine-1-carboxylate <=> Pyocyanine. 5-Methylphenazine-1-carboxylate + NADH + Oxygen <=> Pyocyanine + NAD+ + CO2 + H2O (R11346, EC 1.14.13.218). Catalysed by 5-methylphenazine-1-carboxylate 1-monooxygenase: BRAD285_0059, BRAD285_5019.
- Dolichyl phosphate D-mannose + [Protein]-L-serine <=> (Man)1 (Ser/Thr)1. Dolichyl phosphate D-mannose + [Protein]-L-serine <=> Dolichyl phosphate + G13027 (R07620, EC 2.4.1.109). Catalysed by dolichyl-phosphate-mannose-protein mannosyltransferase: BRAD285_5404.
- 5-Aminopentanoate <=> 5-Oxopentanoate. 5-Aminopentanoate + 2-Oxoglutarate <=> 5-Oxopentanoate + L-Glutamate (R02274, EC 2.6.1.48). Catalysed by 4-aminobutyrate aminotransferase / (S)-3-amino-2-methylpropionate transaminase / 5-aminovalerate transaminase: gabT.
- 5-Oxopentanoate <=> Glutarate. 5-Oxopentanoate + NAD+ + H2O <=> Glutarate + NADH + H+ (R02401, EC 1.2.1.20). Catalysed by succinate-semialdehyde dehydrogenase / glutarate-semialdehyde dehydrogenase: BRAD285_3007, gabD.
- Glutaryl-CoA <=> Crotonoyl-CoA. Glutaryl-CoA + Electron-transferring flavoprotein <=> Crotonoyl-CoA + Reduced electron-transferring flavoprotein + CO2 (R02488, EC 1.3.8.6). Catalysed by glutaryl-CoA dehydrogenase: gcdH (BRAD285_5119).
- D-Lysine <=> 6-Amino-2-oxohexanoate (R13034). Catalysed by D-lysine oxidase: BRAD285_4343.
- L-2-Aminoadipate 6-semialdehyde <=> L-2-Aminoadipate (R13037). Catalysed by L-aminoadipate-semialdehyde dehydrogenase: BRAD285_5160.
- L-2-Aminoadipate <=> 2-Oxoadipate. L-2-Aminoadipate + 2-Oxoglutarate <=> 2-Oxoadipate + L-Glutamate (R01939, EC 2.6.1.39). Catalysed by 2-aminoadipate transaminase: BRAD285_5121.
- D-Glycerate <=> 2-Phospho-D-glycerate. D-Glycerate + ATP <=> 2-Phospho-D-glycerate + ADP (R08572, EC 2.7.1.165). Catalysed by glycerate 2-kinase: Putative hydroxypyruvate reductase (BRAD285_0471).
- D-Ribulose 1-phosphate <=> Glycerone phosphate. D-Ribulose 1-phosphate <=> Glycerone phosphate + Glycolaldehyde (R12696, EC 4.1.2.17). Catalysed by L-fuculose-phosphate aldolase: fucA (BRAD285_2450).
- Demethylmenaquinol <=> Menaquinol. Demethylmenaquinol + S-Adenosyl-L-methionine <=> Menaquinol + S-Adenosyl-L-homocysteine (R09736, EC 2.1.1.163). Catalysed by demethylmenaquinone methyltransferase / 2-methoxy-6-polyprenyl-1,4-benzoquinol methylase: ubiE.
- D-Xylulose <=> D-Xylulose 5-phosphate. ATP + D-Xylulose <=> ADP + D-Xylulose 5-phosphate (R01639, EC 2.7.1.17). Catalysed by xylulokinase: xylB (BRAD285_0895), xylB (BRAD285_4981).
- trans-Cinnamate <=> cis-3-(3-Carboxyethenyl)-3,5-cyclohexadiene-1,2-diol. trans-Cinnamate + Oxygen + NADH + H+ <=> cis-3-(3-Carboxyethenyl)-3,5-cyclohexadiene-1,2-diol + NAD+ (R06783, EC 1.14.12.19). Catalysed by 3-phenylpropionate/trans-cinnamate dioxygenase ferredoxin reductase component: camA (BRAD285_4860).
- trans-3-Hydroxycinnamate <=> trans-2,3-Dihydroxycinnamate. trans-3-Hydroxycinnamate + Oxygen + NADH + H+ <=> trans-2,3-Dihydroxycinnamate + H2O + NAD+ (R06787, EC 1.14.13.127). Catalysed by 3-(3-hydroxy-phenyl)propionate hydroxylase: putative FAD-binding monooxygenase (BRAD285_2115), BRAD285_7106.
- Coproporphyrin III <=> Fe-coproporphyrin III. Fe-coproporphyrin III + 2 H+ <=> Coproporphyrin III + Fe2+ (R11329, EC 4.99.1.9). Catalysed by protoporphyrin/coproporphyrin ferrochelatase: hemH.
- L-Galactose <=> L-Galactono-1,4-lactone. L-Galactose + NAD+ <=> L-Galactono-1,4-lactone + NADH + H+ (R07675, EC 1.1.1.122). Catalysed by D-threo-aldose 1-dehydrogenase: BRAD285_5916.
- Glycine <=> 5-Aminolevulinate. Succinyl-CoA + Glycine <=> 5-Aminolevulinate + CoA + CO2 (R00830, EC 2.3.1.37). Catalysed by 5-aminolevulinate synthase: hemA (BRAD285_3726), hemA (BRAD285_5750), hemA (BRAD285_6737).
- Sirohydrochlorin <=> Siroheme. Siroheme + 2 H+ <=> Fe2+ + Sirohydrochlorin (R02864, EC 4.99.1.4). Catalysed by uroporphyrin-III C-methyltransferase / precorrin-2 dehydrogenase / sirohydrochlorin ferrochelatase: cysG.
- N-Acetyl-L-citrulline <=> L-Citrulline. N-Acetyl-L-citrulline + H2O <=> Acetate + L-Citrulline (R09107, EC 3.5.1.16). Catalysed by acetylornithine deacetylase: putative peptidase M20 family protein, BRAD285_4378.
- Anthraniloyl-CoA <=> 2-Methylquinolin-4-ol. Anthraniloyl-CoA + 2 Malonyl-CoA <=> 2-Methylquinolin-4-ol + 3 CO2 + 3 CoA (R12049, EC 2.3.1.-). Catalysed by acyl carrier protein: BRAD285_4033.
- Indoleglycerol phosphate <=> Indole. Indoleglycerol phosphate <=> Indole + D-Glyceraldehyde 3-phosphate (R02340, EC 4.2.1.20). Catalysed by tryptophan synthase alpha chain: trpA; tryptophan synthase beta chain: trpB.
- Nitrogen <=> Ammonia. 16 ATP + Nitrogen + 8 Reduced ferredoxin + 8 H+ + 16 H2O <=> 16 Orthophosphate + 16 ADP + 8 Oxidized ferredoxin + 2 Ammonia + Hydrogen (R05185, EC 1.18.6.1). Catalysed by nitrogenase molybdenum-iron protein alpha chain: nifD (BRAD285_1796); nitrogenase iron protein NifH: nifH (BRAD285_1795), nifH (BRAD285_1840); nitrogenase molybdenum-iron protein beta chain: nifK (BRAD285_1797).
- Acetate <=> Acetyl phosphate. ATP + Acetate <=> ADP + Acetyl phosphate (R00315, EC 2.7.2.1). Catalysed by acetate kinase: tdcD (BRAD285_5423).
- Acetate <=> Acetyl-CoA. ATP + Acetate + CoA <=> AMP + Diphosphate + Acetyl-CoA (R00235, EC 6.2.1.1). Catalysed by acetyl-CoA synthetase: BRAD285_0807, BRAD285_2876, acsA (BRAD285_7302).
- L-Gulonate <=> L-Gulono-1,4-lactone. L-Gulono-1,4-lactone + H2O <=> L-Gulonate (R02933, EC 3.1.1.17). Catalysed by gluconolactonase: BRAD285_1543, BRAD285_2486, BRAD285_3508, BRAD285_4754, BRAD285_4864, BRAD285_5841.
- 5,10-Methylenetetrahydrofolate <=> 5-Methyltetrahydrofolate. 5-Methyltetrahydrofolate + NAD+ <=> 5,10-Methylenetetrahydrofolate + NADH + H+ (R07168, EC 1.5.1.54). Catalysed by methylenetetrahydrofolate reductase (NADH): metF (BRAD285_0498).
- L-4-Hydroxyphenylglycine + L-Arginine + L-Serine <=> Nocardicin G. 5 ATP + 3 L-4-Hydroxyphenylglycine + L-Arginine + L-Serine + H2O <=> 5 AMP + 5 Diphosphate + Nocardicin G + L-4-Hydroxyphenylglycyl-L-arginine (R10880). Catalysed by MbtH protein: BRAD285_0864, dhbM (BRAD285_2985), BRAD285_5053.
- L-Tryptophan <=> Tryptamine. L-Tryptophan <=> Tryptamine + CO2 (R00685, EC 4.1.1.105, 4.1.1.28). Catalysed by aromatic-L-amino-acid/L-tryptophan decarboxylase: BRAD285_2179.
- 2-trans,6-trans-Farnesal <=> Farnesoic acid. 2-trans,6-trans-Farnesal + NAD+ + H2O <=> Farnesoic acid + NADH + H+ (R08146, EC 1.2.1.3). Catalysed by aldehyde dehydrogenase (NAD+): BRAD285_1084, BRAD285_2770, xylC, BRAD285_3199, BRAD285_4865.
- L-Threonine <=> 2-Oxobutanoate. L-Threonine <=> 2-Oxobutanoate + Ammonia (R00996, EC 4.3.1.19). Catalysed by threonine dehydratase: BRAD285_1645, tdcB, BRAD285_3765.
- S-Adenosyl-L-homocysteine <=> S-Ribosyl-L-homocysteine. S-Adenosyl-L-homocysteine + H2O <=> S-Ribosyl-L-homocysteine + Adenine (R00194, EC 3.2.2.9). Catalysed by adenosylhomocysteine nucleosidase: BRAD285_3864, BRAD285_4710.
- 7,8-Dihydroneopterin 3'-triphosphate <=> 6-Pyruvoyltetrahydropterin. 7,8-Dihydroneopterin 3'-triphosphate <=> 6-Pyruvoyltetrahydropterin + Triphosphate (R04286, EC 4.2.3.12). Catalysed by 6-pyruvoyltetrahydropterin/6-carboxytetrahydropterin synthase: ptpS.
- L-Tyrosine <=> Tyramine. L-Tyrosine <=> Tyramine + CO2 (R00736, EC 4.1.1.28). Catalysed by aromatic-L-amino-acid/L-tryptophan decarboxylase: BRAD285_2179.
- Ammonia <=> L-Glutamine. ATP + L-Glutamate + Ammonia <=> ADP + Orthophosphate + L-Glutamine (R00253, EC 6.3.1.2). Catalysed by glutamine synthetase: glnII (BRAD285_3954), glnA (BRAD285_4113), BRAD285_6719.
- (2R)-3-Sulfolactate <=> 3-Sulfopyruvate. (2R)-3-Sulfolactate + NAD+ <=> 3-Sulfopyruvate + NADH + H+ (R07136, EC 1.1.1.37). Catalysed by malate dehydrogenase: mdh.
- 3-Oxopropanoate <=> Acetyl-CoA. 3-Oxopropanoate + CoA + NAD+ <=> Acetyl-CoA + CO2 + NADH + H+ (R00705, EC 1.2.1.18, 1.2.1.27). Catalysed by malonate-semialdehyde dehydrogenase (acetylating) / methylmalonate-semialdehyde dehydrogenase: mmsA (BRAD285_2872).
- 3-Oxopropanoate <=> Acetyl-CoA. 3-Oxopropanoate + CoA + NADP+ <=> Acetyl-CoA + CO2 + NADPH + H+ (R00706, EC 1.2.1.18). Catalysed by malonate-semialdehyde dehydrogenase (acetylating) / methylmalonate-semialdehyde dehydrogenase: mmsA.
- L-Xylulose 5-phosphate <=> L-Ribulose 5-phosphate. L-Ribulose 5-phosphate <=> L-Xylulose 5-phosphate (R03244, EC 5.1.3.22). Catalysed by L-ribulose-5-phosphate 3-epimerase: BRAD285_6497.
- Acetoacetate <=> (R)-3-Hydroxybutanoate. (R)-3-Hydroxybutanoate + NAD+ <=> Acetoacetate + NADH + H+ (R01361, EC 1.1.1.30). Catalysed by 3-hydroxybutyrate dehydrogenase: BRAD285_0591, hbdH (BRAD285_2942).
- (Z)-3-Ureidoacrylate peracid <=> (Z)-3-Peroxyaminoacrylate. (Z)-3-Ureidoacrylate peracid + H2O <=> (Z)-3-Peroxyaminoacrylate + Carbamate (R09947, EC 3.5.1.110). Catalysed by ureidoacrylate peracid hydrolase: BRAD285_1733.
- 3-Aminopropanal <=> beta-Alanine. 3-Aminopropanal + NAD+ + H2O <=> beta-Alanine + NADH + H+ (R00904, EC 1.2.1.3). Catalysed by aldehyde dehydrogenase (NAD+): BRAD285_1084, BRAD285_2770, xylC, BRAD285_3199, BRAD285_4865.
- 8-Amino-7-(carboxyamino)nonanoate <=> Dethiobiotin. 8-Amino-7-(carboxyamino)nonanoate + ATP <=> Dethiobiotin + ADP + Orthophosphate (R12934, EC 6.3.3.3). Catalysed by dethiobiotin synthetase: bioD.
- D-Glucose 1-phosphate <=> CDP-glucose. CTP + D-Glucose 1-phosphate <=> Diphosphate + CDP-glucose (R00956, EC 2.7.7.33). Catalysed by glucose-1-phosphate cytidylyltransferase: BRAD285_2412.
- CDP-4-dehydro-6-deoxy-D-glucose <=> CDP-4-dehydro-3,6-dideoxy-D-glucose. CDP-4-dehydro-3,6-dideoxy-D-glucose + NAD+ + H2O <=> CDP-4-dehydro-6-deoxy-D-glucose + NADH + H+ (R03391, EC 1.17.1.1). Catalysed by CDP-4-dehydro-6-deoxyglucose reductase, E3: BRAD285_4871.
- CDP-4-dehydro-6-deoxy-D-glucose <=> CDP-4-dehydro-3,6-dideoxy-D-glucose. CDP-4-dehydro-3,6-dideoxy-D-glucose + NADP+ + H2O <=> CDP-4-dehydro-6-deoxy-D-glucose + NADPH + H+ (R03392, EC 1.17.1.1). Catalysed by CDP-4-dehydro-6-deoxyglucose reductase, E3: BRAD285_4871.
- CDP-3,6-dideoxy-D-glucose <=> CDP-3,6-dideoxy-D-mannose (R04266, EC 5.1.3.10). Catalysed by CDP-paratose 2-epimerase: rfbE (BRAD285_5204).
- L-Histidine <=> Hercynine. L-Histidine + 3 S-Adenosyl-L-methionine + H+ <=> Hercynine + 3 S-Adenosyl-L-homocysteine (R01169, EC 2.1.1.44). Catalysed by L-histidine Nalpha-methyltransferase: EgtD (BRAD285_4539).
- gamma-Carotene <=> 1'-Hydroxy-gamma-carotene. gamma-Carotene + H2O <=> 1'-Hydroxy-gamma-carotene (R07516, EC 4.2.1.131). Catalysed by carotenoid 1,2-hydratase: crtC.
- 1'-Hydroxy-1',2'-dihydro-beta,psi-caroten-4'-one <=> Thiothece-474. 1'-Hydroxy-1',2'-dihydro-beta,psi-caroten-4'-one + S-Adenosyl-L-methionine <=> Thiothece-474 + S-Adenosyl-L-homocysteine (R12753, EC 2.1.1.210). Catalysed by demethylspheroidene O-methyltransferase: crtF.
- 1D-myo-Inositol 3-phosphate <=> myo-Inositol. 1D-myo-Inositol 3-phosphate + H2O <=> myo-Inositol + Orthophosphate (R01187, EC 3.1.3.25). Catalysed by myo-inositol-1(or 4)-monophosphatase: suhB (BRAD285_0638), BRAD285_6071.
- Agmatine <=> Putrescine. Agmatine + H2O <=> Putrescine + Urea (R01157, EC 3.5.3.11). Catalysed by agmatinase: BRAD285_6943.
- 5-Hydroxy-L-tryptophan <=> Serotonin. 5-Hydroxy-L-tryptophan <=> Serotonin + CO2 (R02701, EC 4.1.1.28). Catalysed by aromatic-L-amino-acid/L-tryptophan decarboxylase: BRAD285_2179.
- 1-Acyl-sn-glycerol 3-phosphate <=> Phosphatidate. Phosphatidate + CoA <=> 1-Acyl-sn-glycerol 3-phosphate + Acyl-CoA (R02241, EC 2.3.1.51). Catalysed by 1-acyl-sn-glycerol-3-phosphate acyltransferase: BRAD285_6369.
- 2,5-Dioxopentanoate <=> 2-Oxoglutarate. 2,5-Dioxopentanoate + NADP+ + H2O <=> 2-Oxoglutarate + NADPH + H+ (R00264, EC 1.2.1.3). Catalysed by aldehyde dehydrogenase (NAD+): BRAD285_1084, BRAD285_2770, xylC, BRAD285_3199, BRAD285_4865.
- N6-Hydroxy-L-lysine <=> N6-Acetyl-N6-hydroxy-L-lysine. Acetyl-CoA + N6-Hydroxy-L-lysine <=> CoA + N6-Acetyl-N6-hydroxy-L-lysine (R03168, EC 2.3.1.102). Catalysed by acetyl CoA:N6-hydroxylysine acetyl transferase: BRAD285_5045.
- Prephenate <=> 3-(4-Hydroxyphenyl)pyruvate. Prephenate + NAD+ <=> 3-(4-Hydroxyphenyl)pyruvate + CO2 + NADH + H+ (R01728, EC 1.3.1.12). Catalysed by cyclohexadieny/prephenate dehydrogenase: tyrC.
- Toluene <=> Benzyl alcohol. Benzyl alcohol + 2 Oxidized ferredoxin + H2O <=> Toluene + Oxygen + 2 Reduced ferredoxin + 2 H+ (R02550, EC 1.14.13.-). Catalysed by toluene monooxygenase system protein A: BRAD285_3002; toluene monooxygenase system protein B: BRAD285_3001; toluene monooxygenase system ferredoxin subunit: BRAD285_3000, BRAD285_3721; toluene monooxygenase system protein D: BRAD285_2999; toluene monooxygenase system protein E: BRAD285_2998; toluene monooxygenase electron transfer component: BRAD285_2997.
- L-Arogenate <=> L-Phenylalanine. L-Arogenate <=> L-Phenylalanine + H2O + CO2 (R00691, EC 4.2.1.51, 4.2.1.91). Catalysed by cyclohexadienyl dehydratase: pheC; prephenate dehydratase: pheA.
- Methanol <=> Formaldehyde. Methanol + 2 Ferricytochrome cL <=> Formaldehyde + 2 Ferrocytochrome cL + 2 H+ (R01146, EC 1.1.2.10). Catalysed by lanthanide-dependent methanol dehydrogenase: mxaF (BRAD285_1749), xoxF (BRAD285_2933).
- GDP-4-dehydro-6-deoxy-D-mannose <=> GDP-L-fucose. GDP-L-fucose + NADP+ <=> GDP-4-dehydro-6-deoxy-D-mannose + NADPH + H+ (R05692, EC 1.1.1.271). Catalysed by GDP-L-fucose synthase: fcl (BRAD285_1976).
- UDP-glucuronate <=> UDP-D-galacturonate (R01385, EC 5.1.3.6). Catalysed by UDP-glucuronate 4-epimerase: putative nucleotide sugar epimerase (BRAD285_2077).
- Hexadecanoic acid <=> Palmitoyl-CoA. ATP + Hexadecanoic acid + CoA <=> AMP + Palmitoyl-CoA + Diphosphate (R01280, EC 6.2.1.3). Catalysed by long-chain-fatty-acid---CoA ligase: BRAD285_0483, BRAD285_1973, BRAD285_4758, fadD (BRAD285_6636), BRAD285_6825, putative AMP-dependent synthetase (BRAD285_7001), BRAD285_7010.
